One subsystem of KBase model GCF_000008985.1, a genome-scale metabolic model of Francisella tularensis subsp. tularensis SCHU S4: 3 reactions and 1 gene.
The model file names no subsystems; reactions are grouped by the subsystem or pathway that their identifiers have in BiGG, VMH, KEGG or MetaCyc, so a group may be only a fragment of its pathway.

1. Amylomaltase (maltotriose), EC 2.4.1.25, 2.4.1.8, 3.2.1.20
   Maltose + Amylotriose ⇌ D-Glucose + Maltotetraose  (cytosol)
   Genes: FTT_0418

2. Amylomaltase (maltotetraose), EC 2.4.1.25, 2.4.1.8, 3.2.1.20
   Maltose + Maltotetraose ⇌ D-Glucose + Maltopentaose  (cytosol)
   Genes: FTT_0418

3. Amylomaltase (maltopentaose), EC 2.4.1.25, 2.4.1.8, 3.2.1.20
   Maltose + Maltopentaose ⇌ D-Glucose + Maltohexaose  (cytosol)
   Genes: FTT_0418

Subsystem: Starch and sucrose metabolism